A KEGG organism pathway
Organism: Psychrobacter sp. G (Prokaryotes > Bacteria > other Gammaproteobacteria > Psychrobacter)
Genes are placed on KEGG's reference pathway by orthology. The organism may not use every step.

[Reactions]
* di-trans,poly-cis-Undecaprenyl diphosphate => di-trans,poly-cis-Undecaprenyl phosphate. di-trans,poly-cis-Undecaprenyl diphosphate + H2O <=> di-trans,poly-cis-Undecaprenyl phosphate + Orthophosphate (R05627, EC 3.6.1.27). Catalysed by undecaprenyl-diphosphatase: PSYCG_10770.

Name of this pathway: Teichoic acid biosynthesis - Psychrobacter sp. G
KEGG pathway pso00552
Class: Metabolism > Glycan biosynthesis and metabolism
